Inositol phosphate metabolism in Mycobacterium triplex
Subsystem of 47839.7 (emmamglass/ProbioticsAndWomensHealth), a genome-scale metabolic model of Mycobacterium triplex. It holds 5 reactions and 6 genes.
The model file names no subsystems; reactions are grouped by the subsystem or pathway that their identifiers have in BiGG, VMH, KEGG or MetaCyc, so a group may be only a fragment of its pathway.
Identifiers like acy:Anacy_4977 are KEGG genes, often of other species, which seem to stand in for this genome's matching genes.

- Phytate + H2O <-> Inositol 1,2,4,5,6-pentakisphosphate + Phosphate in the cytosol. Myo-Inositol-Hexaphosphate 3-Phosphohydrolase (EC 3.1.3.62, 3.1.3.8), encoded by acy:Anacy_4977 or glp:Glo7428_1096.
- (+)-chiro-inositol + NAD <-> (2R,3R,4S,5S,6R)-2,3,4,5,6-pentahydroxycyclohexanone + NADH + H+ in the cytosol. D-Chiro-Inositol:Nad+ Oxidoreductase (EC 1.1.1.18, 1.1.1.369), encoded by labr:CHH27_23785.
- Inositol 1-phosphate + H2O -> Phosphate + L-Inositol in the cytosol. 1D-myo-Inositol 1-phosphate phosphohydrolase (EC 3.1.3.25), encoded by mfj:MFLOJ_09930 or mfj:MFLOJ_14170.
- Inositol 4-phosphate + H2O -> Phosphate + L-Inositol in the cytosol. 1D-myo-Inositol 4-phosphate phosphohydrolase (EC 3.1.3.25), encoded by mfj:MFLOJ_09930 or mfj:MFLOJ_14170.
- scyllo-Inositol + NADP <-> NADPH + H+ + 2-Inosose in the cytosol. scyllo-inositol:NADP+ oxidoreductase (EC 1.1.1.-, 1.1.1.371), encoded by mid:MIP_01666.